Pathway: Glycolysis / Gluconeogenesis - Candidatus Palibaumannia cicadellinicola BGSS
KEGG pathway bcib00010
Organism: Candidatus Palibaumannia cicadellinicola BGSS (Prokaryotes > Bacteria > other Gammaproteobacteria > Palibaumannia)
Derived from the reference map by orthology, which does not show that the pathway is active here.
Class: Metabolism > Carbohydrate metabolism

Glycolysis is the process of converting glucose into pyruvate and generating small amounts of ATP (energy) and NADH (reducing power). It is a central pathway that produces important precursor metabolites: six-carbon compounds of glucose-6P and fructose-6P and three-carbon compounds of glycerone-P, glyceraldehyde-3P, glycerate-3P, phosphoenolpyruvate, and pyruvate. Acetyl-CoA, another important precursor metabolite, is produced by oxidative decarboxylation of pyruvate. When the enzyme genes of this pathway are examined in completely sequenced genomes, the reaction steps of three-carbon compounds from glycerone-P to pyruvate form a conserved core module, which is found in almost all organisms and which sometimes contains operon structures in bacterial genomes. Gluconeogenesis is a synthesis pathway of glucose from noncarbohydrate precursors. It is essentially a reversal of glycolysis with minor variations of alternative paths.

Glycolysis, core module involving three-carbon compounds (module M00002, complete in this genome)
(1) Glycerone phosphate <=> D-Glyceraldehyde 3-phosphate. D-Glyceraldehyde 3-phosphate <=> Glycerone phosphate (R01015, EC 5.3.1.1). Catalysed by triosephosphate isomerase (TIM): IM45_381.
(2) D-Glyceraldehyde 3-phosphate <=> 3-Phospho-D-glyceroyl phosphate. D-Glyceraldehyde 3-phosphate + Orthophosphate + NAD+ <=> 3-Phospho-D-glyceroyl phosphate + NADH + H+ (R01061, EC 1.2.1.12). Catalysed by glyceraldehyde 3-phosphate dehydrogenase (phosphorylating): IM45_986.
(3) 3-Phospho-D-glyceroyl phosphate <=> 3-Phospho-D-glycerate. ATP + 3-Phospho-D-glycerate <=> ADP + 3-Phospho-D-glyceroyl phosphate (R01512, EC 2.7.2.3). Catalysed by phosphoglycerate kinase: IM45_1411.
(4) 3-Phospho-D-glycerate <=> 2-Phospho-D-glycerate. 2-Phospho-D-glycerate <=> 3-Phospho-D-glycerate (R01518, EC 5.4.2.11). Catalysed by 2,3-bisphosphoglycerate-dependent phosphoglycerate mutase: IM45_572.
(5) 2-Phospho-D-glycerate <=> Phosphoenolpyruvate. 2-Phospho-D-glycerate <=> Phosphoenolpyruvate + H2O (R00658, EC 4.2.1.11). Catalysed by enolase 1/2/3: Enolase (IM45_511).
(6) Phosphoenolpyruvate => Pyruvate. ATP + Pyruvate <=> ADP + Phosphoenolpyruvate (R00200, EC 2.7.1.40). Catalysed by pyruvate kinase: IM45_712.

Pyruvate oxidation, pyruvate => acetyl-CoA (module M00307, complete in this genome)
(1) Pyruvate + Thiamin diphosphate => 2-(alpha-Hydroxyethyl)thiamine diphosphate. Pyruvate + Thiamin diphosphate <=> 2-(alpha-Hydroxyethyl)thiamine diphosphate + CO2 (R00014, EC 1.2.4.1). Catalysed by pyruvate dehydrogenase E1 component: IM45_1121.
(2) 2-(alpha-Hydroxyethyl)thiamine diphosphate + Enzyme N6-(lipoyl)lysine <=> [Dihydrolipoyllysine-residue acetyltransferase] S-acetyldihydrolipoyllysine + Thiamin diphosphate (R03270, EC 1.2.4.1). Catalysed by pyruvate dehydrogenase E1 component: IM45_1121.
(3) [Dihydrolipoyllysine-residue acetyltransferase] S-acetyldihydrolipoyllysine <=> Acetyl-CoA + Enzyme N6-(dihydrolipoyl)lysine. Acetyl-CoA + Enzyme N6-(dihydrolipoyl)lysine <=> CoA + [Dihydrolipoyllysine-residue acetyltransferase] S-acetyldihydrolipoyllysine (R02569, EC 2.3.1.12). Catalysed by pyruvate dehydrogenase E2 component (dihydrolipoyllysine-residue acetyltransferase): IM45_1119.
  Alternative to steps 1-3: Pyruvate => Acetyl-CoA. Pyruvate + CoA + NAD+ <=> Acetyl-CoA + CO2 + NADH + H+ (R00209, EC 1.2.1.104). Catalysed by pyruvate dehydrogenase E1 component: IM45_1121; dihydrolipoyl dehydrogenase: IM45_1117; pyruvate dehydrogenase E2 component (dihydrolipoyllysine-residue acetyltransferase): IM45_1119. Alternatively: 2 Reduced ferredoxin + Acetyl-CoA + CO2 + 2 H+ <=> 2 Oxidized ferredoxin + Pyruvate + CoA (R01196, EC 1.2.7.1). Catalysed by pyruvate-ferredoxin/flavodoxin oxidoreductase: IM45_935. Alternatively: Pyruvate + CoA + Oxidized flavodoxin <=> Acetyl-CoA + CO2 + Reduced flavodoxin (R10866, EC 1.2.8.1). Catalysed by pyruvate-ferredoxin/flavodoxin oxidoreductase: IM45_935.
(4) Enzyme N6-(dihydrolipoyl)lysine <=> Enzyme N6-(lipoyl)lysine. Enzyme N6-(dihydrolipoyl)lysine + NAD+ <=> Enzyme N6-(lipoyl)lysine + NADH + H+ (R07618, EC 1.8.1.4). Catalysed by dihydrolipoyl dehydrogenase: IM45_1117.

Glycolysis (Embden-Meyerhof pathway), glucose => pyruvate (module M00001, partly present)
(1) alpha-D-Glucose => alpha-D-Glucose 6-phosphate. Reaction R01786 or R02189 or R09085. No gene is listed for this step.
(2) alpha-D-Glucose 6-phosphate <=> D-Fructose 6-phosphate (R13199, EC 5.3.1.9). Catalysed by glucose-6-phosphate isomerase: IM45_021.
(3) D-Fructose 6-phosphate => D-Fructose 1,6-bisphosphate. ATP + D-Fructose 6-phosphate <=> ADP + D-Fructose 1,6-bisphosphate (R00756, EC 2.7.1.11). Catalysed by 6-phosphofructokinase 1: IM45_385.
(4) D-Fructose 1,6-bisphosphate <=> Glycerone phosphate + D-Glyceraldehyde 3-phosphate (R01068, EC 4.1.2.13). Catalysed by fructose-bisphosphate aldolase, class II: IM45_1413.
(5) Glycerone phosphate <=> D-Glyceraldehyde 3-phosphate. Reaction R01015 (IM45_381), as in step 1 of module M00002.
(6) D-Glyceraldehyde 3-phosphate <=> 3-Phospho-D-glyceroyl phosphate. Reaction R01061 (IM45_986), as in step 2 of module M00002.
(7) 3-Phospho-D-glyceroyl phosphate <=> 3-Phospho-D-glycerate. Reaction R01512 (IM45_1411), as in step 3 of module M00002.
(8) 3-Phospho-D-glycerate <=> 2-Phospho-D-glycerate. Reaction R01518 (IM45_572), as in step 4 of module M00002.
(9) 2-Phospho-D-glycerate <=> Phosphoenolpyruvate. Reaction R00658 (Enolase), as in step 5 of module M00002.
(10) Phosphoenolpyruvate => Pyruvate. Reaction R00200 (IM45_712), as in step 6 of module M00002.

Further reactions
  Oxaloacetate => Phosphoenolpyruvate. ATP + Oxaloacetate <=> ADP + Phosphoenolpyruvate + CO2 (R00341, EC 4.1.1.49). Catalysed by phosphoenolpyruvate carboxykinase (ATP): IM45_029.
  alpha-D-Glucose 6-phosphate <=> beta-D-Glucose 6-phosphate (R02739, EC 5.3.1.9). Catalysed by glucose-6-phosphate isomerase: IM45_021.
  alpha-D-Glucose 6-phosphate <=> beta-D-Fructose 6-phosphate (R02740, EC 5.3.1.9). Catalysed by glucose-6-phosphate isomerase: IM45_021.
  D-Glucose 1-phosphate <=> alpha-D-Glucose 6-phosphate (R00959, EC 5.4.2.2). Catalysed by phosphoglucomutase: IM45_220.

Compounds on the reference map, across all species
Pyruvate; Acetyl-CoA; D-Glucose; Acetate; Oxaloacetate; Thiamin diphosphate; Phosphoenolpyruvate; Acetaldehyde; D-Fructose 6-phosphate; D-Glucose 1-phosphate; Glycerone phosphate; D-Glyceraldehyde 3-phosphate; (S)-Lactate; 3-Phospho-D-glycerate; beta-D-Glucose; 3-Phospho-D-glyceroyl phosphate; alpha-D-Glucose; D-Fructose 1,6-bisphosphate; Ethanol; 2-Phospho-D-glycerate; alpha-D-Glucose 6-phosphate; 2,3-Bisphospho-D-glycerate; beta-D-Glucose 6-phosphate; Salicin; 2-(alpha-Hydroxyethyl)thiamine diphosphate; Arbutin; Arbutin 6-phosphate; Salicin 6-phosphate; Enzyme N6-(lipoyl)lysine; Enzyme N6-(dihydrolipoyl)lysine; [Dihydrolipoyllysine-residue acetyltransferase] S-acetyldihydrolipoyllysine

Modules complete in this genome
  Glycolysis, core module involving three-carbon compounds (M00002)
  Pyruvate oxidation, pyruvate => acetyl-CoA (M00307)

Related pathways
  Citrate cycle (TCA cycle); Pentose phosphate pathway; Starch and sucrose metabolism; Pyruvate metabolism; Propanoate metabolism; Carbon fixation by Calvin cycle
